Purine metabolism in Streptococcus mutans serotype c (strain NN2025)
Subsystem of Path2Models BMID000000141910, a genome-scale metabolic model of Streptococcus mutans serotype c (strain NN2025). It holds 78 reactions and 90 genes.
The model assigns no subsystems; reactions are grouped by the KEGG pathway of their KEGG reaction, so a group may be only a fragment of its pathway. Arrows are two-way because the pipeline did not curate directions.

- pyruvate + ATP <=> H(+) + ADP + phosphoenolpyruvate in the intracellular. ATP:pyruvate 2-O-phosphotransferase (EC 2.7.1.40), encoded by SmuNN2025_0856 or MetaCyc_GH9C_913_MONOMER. KEGG R00200.
- H(+) + pyruvate + GTP <=> H(+) + GDP(2-) + phosphoenolpyruvate in the intracellular. GTP:pyruvate 2-O-phosphotransferase (EC 2.7.1.40), encoded by SmuNN2025_0856. KEGG R00430.
- thioredoxin + GDP(2-) <=> thioredoxin disulfide + H2O + dGDP in the intracellular. 2'-Deoxyguanosine 5'-diphosphate:oxidized-thioredoxin 2'-oxidoreductase (EC 1.17.4.1), encoded by SmuNN2025_1323 or SmuNN2025_1324 or MetaCyc_GH9C_398_MONOMER or MetaCyc_GH9C_1089_MONOMER or MetaCyc_GH9C_1380_MONOMER or MetaCyc_GH9C_1381_MONOMER. KEGG R02019.
- dGDP + ADP <=> ATP + dGMP(2-) in the intracellular. ATP:dGMP phosphotransferase (EC 2.7.4.12, 2.7.4.8), encoded by SmuNN2025_1493. KEGG R02090.
- H2O + dGTP(3-) <=> H(+) + diphosphate(3-) + dGMP(2-) in the intracellular. 2'-Deoxyguanosine 5'-triphosphate diphosphohydrolase (EC 3.5.4.25, 3.6.1.-, 3.6.1.19, 3.6.1.23, 3.6.1.55, 3.6.1.56), encoded by SmuNN2025_0404. KEGG R01855.
- H2O + L-glutamine zwitterion + 5-phosphoribosyl diphosphate <=> diphosphate(3-) + 5-phosphonato-D-ribosylaminium(1-) + L-glutamate in the intracellular. 5-phosphoribosylamine:diphosphate phospho-alpha-D-ribosyltransferase (glutamate-amidating) (EC 2.4.2.14), encoded by SmuNN2025_0028 or MetaCyc_GH9C_49_MONOMER. KEGG R01072.
- H2O + 5'-xanthylate(2-) + ATP + L-glutamine zwitterion <=> 2 H(+) + diphosphate(3-) + GMP(3-) + AMP + L-glutamate in the intracellular. Xanthosine-5'-phosphate:L-glutamine amido-ligase (AMP-forming) (EC 6.3.4.1, 6.3.5.2), encoded by SmuNN2025_0825 or SmuNN2025_0970 or MetaCyc_GH9C_843_MONOMER or MetaCyc_GH9C_1027_MONOMER or MetaCyc_GH9C_1038_MONOMER. KEGG R01231.
- H2O + ATP + L-glutamine zwitterion + N(2)-formyl-N(1)-(5-phospho-D-ribosyl)glycinamide(2-) <=> H(+) + 2-(Formamido)-N1-(5-prime-phosphoribosyl)acetamidine + ADP + L-glutamate + phosphate in the intracellular. 5'-Phosphoribosylformylglycinamide:L-glutamine amido-ligase (ADP-forming) (EC 6.3.5.3), encoded by SmuNN2025_0026 or MetaCyc_GH9C_47_MONOMER. KEGG R04463.
- H(+) + ATP + 2-(Formamido)-N1-(5-prime-phosphoribosyl)acetamidine <=> H(+) + 5-amino-1-(5-phosphonato-D-ribosyl)imidazol-3-ium + ADP + phosphate in the intracellular. 2-(Formamido)-N1-(5-phosphoribosyl)acetamidine cyclo-ligase (ADP-forming) (EC 6.3.3.1), encoded by SmuNN2025_0029 or MetaCyc_GH9C_50_MONOMER. KEGG R04208.
- 2 H(+) + 5-carboxylatoamino-1-(5-O-phosphonato-D-ribosyl)imidazole(3-) + ADP + phosphate <=> ATP + 5-amino-1-(5-phosphonato-D-ribosyl)imidazol-3-ium + bicarbonate in the intracellular. 5-amino-1-(5-phospho-D-ribosyl)imidazole:carbon-dioxide ligase (ADP-forming) (EC 6.3.4.18), encoded by SmuNN2025_0045 or MetaCyc_GH9C_66_MONOMER. KEGG R07404.
- 2 H(+) + 5-amino-1-(5-phosphonato-D-ribosyl)imidazole-4-carboxylate <=> CO(2) + 5-amino-1-(5-phosphonato-D-ribosyl)imidazol-3-ium in the intracellular. 1-(5-phospho-D-ribosyl)-5-amino-4-imidazolecarboxylate carboxy-lyase (EC 4.1.1.21), encoded by MetaCyc_GH9C_65_MONOMER or MetaCyc_GH9C_66_MONOMER. KEGG R04209.
- 2 H(+) + carbamoyl phosphate(2-) + ADP <=> CO(2) + NH4(+) + ATP in the intracellular. ATP:carbamate phosphotransferase (EC 2.7.2.2), no gene assigned. KEGG R00150.
- H(+) + CO(2) + 4-aminoimidazole <=> H(+) + 5-Amino-4-imidazole carboxylate in the intracellular. R04732 (EC 4.1.1.-), no gene assigned. KEGG R04732.
- H(+) + H(+) + H2O + 4-ureido-5-imidazole carboxylate <=> CO(2) + NH4(+) + 5-Amino-4-imidazole carboxylate in the intracellular. R04857 (EC 3.5.3.-), no gene assigned. KEGG R04857.
- H(+) + H2O + 2'-deoxyadenosine <=> NH4(+) + 2'-deoxyinosine in the intracellular. Deoxyadenosine aminohydrolase (EC 3.5.4.17, 3.5.4.4), encoded by SmuNN2025_0764 or MetaCyc_GH9C_817_MONOMER. KEGG R02556.
- hypoxanthine + 2-deoxy-alpha-D-ribose 1-phosphate(2-) <=> phosphate + 2'-deoxyinosine in the intracellular. Deoxyinosine:orthophosphate ribosyltransferase (EC 2.4.2.1, 2.4.2.4), encoded by SmuNN2025_0824 or SmuNN2025_0826. KEGG R02748.
- H(+) + H2O + adenosine <=> NH4(+) + inosine in the intracellular. Adenosine aminohydrolase (EC 3.5.4.4), encoded by SmuNN2025_0764 or MetaCyc_GH9C_817_MONOMER. KEGG R01560.
- hypoxanthine + alpha-D-ribose 1-phosphate(2-) <=> inosine + phosphate in the intracellular. inosine:phosphate alpha-D-ribosyltransferase (EC 2.4.2.1, 2.4.2.15, 2.4.2.44), encoded by SmuNN2025_0824 or SmuNN2025_0826. KEGG R01863.
- inosine + phosphate <=> IMP(2-) + H2O in the intracellular. Inosine 5'-monophosphate phosphohydrolase (EC 3.1.3.1, 3.1.3.31, 3.1.3.5), encoded by MetaCyc_GH9C_895_MONOMER. KEGG R01126.
- H(+) + IMP(2-) + L-aspartate(1-) + GTP <=> 2 H(+) + GDP(2-) + N(6)-(1,2-dicarboxylatoethyl)-AMP(4-) + phosphate in the intracellular. IMP:L-aspartate ligase (GDP-forming) (EC 6.3.4.4), encoded by SmuNN2025_1696 or MetaCyc_GH9C_1756_MONOMER. KEGG R01135.
- AMP + fumarate(2-) <=> N(6)-(1,2-dicarboxylatoethyl)-AMP(4-) in the intracellular. N6-(1,2-dicarboxyethyl)AMP AMP-lyase (fumarate-forming) (EC 4.3.2.2), encoded by SmuNN2025_0048 or MetaCyc_GH9C_69_MONOMER. KEGG R01083.
- H(+) + GMP(3-) + ATP <=> GDP(2-) + ADP in the intracellular. ATP:GMP phosphotransferase (EC 2.7.4.8), encoded by SmuNN2025_1493 or MetaCyc_GH9C_1550_MONOMER. KEGG R00332.
- A 3'-phosphopolynucleotide + phosphate <=> GDP(2-) + A 3'-phosphopolynucleotide in the intracellular. polyribonucleotide:phosphate guanylyltransferase (EC 2.7.7.8), encoded by SmuNN2025_0128. KEGG R00439.
- A 3'-phosphopolynucleotide + phosphate <=> A 3'-phosphopolynucleotide + ADP in the intracellular. polyribonucleotide:phosphate adenylyltransferase (EC 2.7.7.8), encoded by SmuNN2025_0128. KEGG R00437.
- ATP + A 3'-phosphopolynucleotide <=> diphosphate(3-) + A 3'-phosphopolynucleotide in the intracellular. ATP:polynucleotide adenylyltransferase (EC 2.7.7.19, 2.7.7.48, 2.7.7.6), encoded by SmuNN2025_0088 or SmuNN2025_0168 or SmuNN2025_0169 or SmuNN2025_1492 or SmuNN2025_1738. KEGG R00435.
- A 3'-phosphopolynucleotide + GTP <=> diphosphate(3-) + A 3'-phosphopolynucleotide in the intracellular. GTP:RNA guanylyltransferase (DNA-directed) (EC 2.7.7.48, 2.7.7.6), encoded by SmuNN2025_0088 or SmuNN2025_0168 or SmuNN2025_0169 or SmuNN2025_1492 or SmuNN2025_1738. KEGG R00441.
- diphosphate(3-) + DNA <=> dATP + DNA in the intracellular. Deoxyadenosine 5'-triphosphate:DNA deoxynucleotidyltransferase (DNA-directed) (EC 2.7.7.7), encoded by SmuNN2025_0002 or SmuNN2025_0112 or SmuNN2025_0455 or SmuNN2025_0528 or SmuNN2025_0854 or SmuNN2025_1359 or SmuNN2025_1670. KEGG R00375.
- thioredoxin + ATP <=> thioredoxin disulfide + H2O + dATP in the intracellular. 2'-Deoxyadenosine 5'-triphosphate:oxydized-thioredoxin 2'-oxidoreductase (EC 1.17.4.2), encoded by SmuNN2025_1815. KEGG R02014.
- pyruvate + dATP <=> H(+) + dADP + phosphoenolpyruvate in the intracellular. dATP:pyruvate 2-O-phosphotransferase (EC 2.7.1.40), encoded by SmuNN2025_0856. KEGG R01138.
- thioredoxin + ADP <=> thioredoxin disulfide + H2O + dADP in the intracellular. 2'-Deoxyadenosine 5'-diphosphate:oxidized-thioredoxin 2'-oxidoreductase (EC 1.17.4.1), encoded by SmuNN2025_1323 or SmuNN2025_1324 or MetaCyc_GH9C_398_MONOMER or MetaCyc_GH9C_1089_MONOMER or MetaCyc_GH9C_1380_MONOMER or MetaCyc_GH9C_1381_MONOMER. KEGG R02017.
- dADP + ADP <=> ATP + dAMP in the intracellular. ATP:dAMP phosphotransferase (EC 2.7.4.11, 2.7.4.3), encoded by SmuNN2025_1742. KEGG R01547.
- ATP + dADP <=> dATP + ADP in the intracellular. ATP:dADP phosphotransferase (EC 2.7.4.6), encoded by SmuNN2025_0856. KEGG R01137.
- thioredoxin + GTP <=> thioredoxin disulfide + H2O + dGTP(3-) in the intracellular. 2'-Deoxyguanosine 5'-triphosphate:oxydized-thioredoxin 2'-oxidoreductase (EC 1.17.4.2), encoded by SmuNN2025_1815. KEGG R02020.
- diphosphate(3-) + DNA <=> dGTP(3-) + DNA in the intracellular. Deoxyguanosine 5'-triphosphate:DNA deoxynucleotidyltransferase (DNA-directed) (EC 2.7.7.7), encoded by SmuNN2025_0002 or SmuNN2025_0112 or SmuNN2025_0455 or SmuNN2025_0528 or SmuNN2025_0854 or SmuNN2025_1359 or SmuNN2025_1670. KEGG R00376.
- H2O + dGTP(3-) <=> H(+) + triphosphate(4-) + 2'-deoxyguanosine in the intracellular. dGTP triphosphohydrolase (EC 3.1.5.1), encoded by SmuNN2025_0370 or MetaCyc_GH9C_410_MONOMER. KEGG R01856.
- guanine + 2-deoxy-alpha-D-ribose 1-phosphate(2-) <=> 2'-deoxyguanosine + phosphate in the intracellular. Deoxyguanosine:orthophosphate ribosyltransferase (EC 2.4.2.1, 2.4.2.4), encoded by SmuNN2025_0824 or SmuNN2025_0826. KEGG R01969.
- pyruvate + dGTP(3-) <=> H(+) + dGDP + phosphoenolpyruvate in the intracellular. dGTP:pyruvate 2-O-phosphotransferase (EC 2.7.1.40), encoded by SmuNN2025_0856. KEGG R01858.
- H(+) + ATP + dGDP <=> dGTP(3-) + ADP in the intracellular. ATP:dGDP phosphotransferase (EC 2.7.4.6), encoded by SmuNN2025_0856. KEGG R01857.
- adenine + 5-phosphoribosyl diphosphate <=> diphosphate(3-) + AMP in the intracellular. AMP:diphosphate phospho-D-ribosyltransferase (EC 2.4.2.7, 2.4.2.8), encoded by SmuNN2025_0641 or MetaCyc_GH9C_694_MONOMER. KEGG R00190.
- 2 H(+) + diphosphate(3-) + GMP(3-) + AMP <=> NH4(+) + 5'-xanthylate(2-) + ATP in the intracellular. Xanthosine-5'-phosphate:ammonia ligase (AMP-forming) (EC 6.3.4.1, 6.3.5.2), encoded by SmuNN2025_0825 or SmuNN2025_0970 or MetaCyc_GH9C_1027_MONOMER. KEGG R01230.
- H(+) + H2O + guanine <=> NH4(+) + 9H-xanthine in the intracellular. Guanine aminohydrolase (EC 3.5.4.3), no gene assigned. KEGG R01676.
- 9H-xanthine + alpha-D-ribose 1-phosphate(2-) <=> xanthosine + phosphate in the intracellular. Xanthosine:orthophosphate ribosyltransferase (EC 2.4.2.-, 2.4.2.1), encoded by SmuNN2025_0824 or SmuNN2025_0826 or MetaCyc_GH9C_878_MONOMER or MetaCyc_GH9C_880_MONOMER or MetaCyc_GH9C_1939_MONOMER or MetaCyc_GH9C_1940_MONOMER or MetaCyc_GH9C_1949_MONOMER. KEGG R02297.
- H2O + 5'-xanthylate(2-) <=> xanthosine + phosphate in the intracellular. Xanthosine 5'-phosphate phosphohydrolase (EC 3.1.3.5), encoded by MetaCyc_GH9C_895_MONOMER. KEGG R02719.
- 9H-xanthine + 5-phosphoribosyl diphosphate <=> diphosphate(3-) + 5'-xanthylate(2-) in the intracellular. XMP:pyrophosphate phosphoribosyltransferase (EC 2.4.2.22, 2.4.2.8), encoded by SmuNN2025_0012. KEGG R02142.
- hypoxanthine + 5-phosphoribosyl diphosphate <=> diphosphate(3-) + IMP(2-) in the intracellular. IMP:diphosphate phospho-D-ribosyltransferase (EC 2.4.2.8), encoded by SmuNN2025_0012 or MetaCyc_GH9C_12_MONOMER. KEGG R01132.
- H(+) + NADH(2-) + 5'-xanthylate(2-) <=> IMP(2-) + H2O + NAD(+) in the intracellular. IMP:NAD+ oxidoreductase (EC 1.1.1.205), encoded by SmuNN2025_1888 or MetaCyc_GH9C_1966_MONOMER. KEGG R01130.
- H2O + ITP(3-) <=> H(+) + diphosphate(3-) + IMP(2-) in the intracellular. Inosine 5'-triphosphate pyrophosphohydrolase (EC 3.6.1.-, 3.6.1.19, 3.6.1.8), encoded by SmuNN2025_0404. KEGG R00720.
- IMP(2-) + H2O <=> 5-formamido-1-(5-phospho-D-ribosyl)imidazole-4-carboxamide(2-) in the intracellular. IMP 1,2-hydrolase (decyclizing) (EC 2.1.2.3, 3.5.4.10), encoded by SmuNN2025_0032 or MetaCyc_GH9C_53_MONOMER. KEGG R01127.
- 10-formyltetrahydrofolate(2-) + 5-amino-1-(5-phospho-D-ribosyl)imidazole-4-carboxamide(2-) <=> 5-formamido-1-(5-phospho-D-ribosyl)imidazole-4-carboxamide(2-) + (6S)-5,6,7,8-tetrahydrofolate in the intracellular. 10-Formyltetrahydrofolate:5'-phosphoribosyl-5-amino-4-imidazolecarboxamide formyltransferase (EC 2.1.2.3), encoded by SmuNN2025_0032 or SmuNN2025_0030 or SmuNN2025_0963 or MetaCyc_GH9C_53_MONOMER. KEGG R04560.
- ATP + 5-amino-1-(5-phospho-D-ribosyl)imidazole-4-carboxamide(2-) + formate <=> 5-formamido-1-(5-phospho-D-ribosyl)imidazole-4-carboxamide(2-) + ADP + phosphate in the intracellular. 5-formaminoimidazole-4-carboxamide-1-beta-D-ribofuranosyl 5'-monophosphate synthetase (EC 6.3.4.-), encoded by SmuNN2025_0032. KEGG R06975.
- H(+) + N(2)-formyl-N(1)-(5-phospho-D-ribosyl)glycinamide(2-) + (6S)-5,6,7,8-tetrahydrofolate <=> 10-formyltetrahydrofolate(2-) + N(1)-(5-phospho-D-ribosyl)glycinamide(1-) in the intracellular. 10-Formyltetrahydrofolate:5'-phosphoribosylglycinamide formyltransferase (EC 2.1.2.2), encoded by SmuNN2025_0030 or SmuNN2025_0032 or SmuNN2025_0963 or MetaCyc_GH9C_51_MONOMER. KEGG R04325.
- H(+) + N(1)-(5-phospho-D-ribosyl)glycinamide(1-) + ADP + phosphate <=> glycine + ATP + 5-phosphonato-D-ribosylaminium(1-) in the intracellular. 5-Phospho-D-ribosylamine:glycine ligase (ADP-forming) (EC 6.3.4.13), encoded by SmuNN2025_0042 or MetaCyc_GH9C_63_MONOMER. KEGG R04144.
- glycine + 5-formimidoyltetrahydrofolate(2-) <=> N-formimidoylglycine zwitterion + (6S)-5,6,7,8-tetrahydrofolate in the intracellular. 5-Formiminotetrahydrofolate:glycine N-formiminotransferase (EC 2.1.2.4), encoded by MetaCyc_GH9C_1687_MONOMER. KEGG R02729.
- hypoxanthine + D-ribose 5-phosphate <=> IMP(2-) + H2O in the intracellular. 5'-Inosinate phosphoribohydrolase (EC 3.2.2.12), encoded by SmuNN2025_0012. KEGG R01128.
- guanine + 5-phosphoribosyl diphosphate <=> diphosphate(3-) + GMP(3-) in the intracellular. GMP:diphosphate 5-phospho-alpha-D-ribosyltransferase (EC 2.4.2.22, 2.4.2.7, 2.4.2.8), encoded by SmuNN2025_0012 or SmuNN2025_0641 or MetaCyc_GH9C_12_MONOMER. KEGG R01229.
- H2O + GTP <=> H(+) + diphosphate(3-) + GMP(3-) in the intracellular. GTP diphosphohydrolase (diphosphate-forming) (EC 3.5.4.25, 3.6.1.19, 3.6.1.55, 3.6.1.8, 3.6.1.9), encoded by SmuNN2025_0404. KEGG R00426.
- guanosine + phosphate <=> GMP(3-) + H2O in the intracellular. Guanosine 5'-monophosphate phosphohydrolase (EC 3.1.3.1, 3.1.3.2, 3.1.3.25, 3.1.3.31, 3.1.3.5, 3.1.3.6, 3.6.1.11), encoded by MetaCyc_GH9C_739_MONOMER. KEGG R01227.
- H(+) + diphosphate(3-) + 5'-xanthylate(2-) <=> XTP(3-) + H2O in the intracellular. XTP pyrophosphohydrolase (EC 3.6.1.-, 3.6.1.19), encoded by SmuNN2025_0404. KEGG R02720.
- dITP + H2O <=> H(+) + diphosphate(3-) + dIMP in the intracellular. 2'-Deoxyinosine-5'-triphosphate pyrophosphohydrolase (EC 3.6.1.-, 3.6.1.19), encoded by SmuNN2025_0404. KEGG R03531.
- 5-phosphoribosyl diphosphate + 5-amino-4-imidazolecarboxyamide <=> diphosphate(3-) + 5-amino-1-(5-phospho-D-ribosyl)imidazole-4-carboxamide(2-) in the intracellular. 1-(5'-Phosphoribosyl)-5-amino-4-imidazolecarboxamide:pyrophosphate phosphoribosyltransferase (EC 2.4.2.7), encoded by SmuNN2025_0641. KEGG R04378.
- (2S)-2-[5-amino-1-(5-O-phosphonato-beta-D-ribosyl)imidazole-4-carboxamido]succinate <=> 5-amino-1-(5-phospho-D-ribosyl)imidazole-4-carboxamide(2-) + fumarate(2-) in the intracellular. 1-(5'-Phosphoribosyl)-5-amino-4-(N-succinocarboxamide)-imidazole AMP-lyase (EC 4.3.2.2), encoded by SmuNN2025_0048 or MetaCyc_GH9C_69_MONOMER. KEGG R04559.
- H(+) + guanosine 3',5'-bis(diphosphate) + H2O <=> diphosphate(3-) + GDP(2-) in the intracellular. guanosine-3',5'-bis(diphosphate) 3'-diphosphohydrolase (EC 3.1.7.2), encoded by MetaCyc_GH9C_1867_MONOMER. KEGG R00336.
- H(+) + GTP + ADP <=> ATP + GDP(2-) in the intracellular. ATP:GDP phosphotransferase (EC 2.7.4.6, 2.7.4.8), encoded by SmuNN2025_0856. KEGG R00330.
- H(+) + 4-ureido-5-imidazole carboxylate <=> 9H-xanthine + H2O in the intracellular. R02141 (EC 3.5.2.-), no gene assigned. KEGG R02141.
- H(+) + AMP + 5-phosphoribosyl diphosphate <=> ATP + D-ribose 5-phosphate in the intracellular. ATP:D-ribose-5-phosphate diphosphotransferase (EC 2.7.6.1), encoded by SmuNN2025_0019 or SmuNN2025_0985 or MetaCyc_GH9C_40_MONOMER or MetaCyc_GH9C_1042_MONOMER. KEGG R01049.
- alpha-D-ribose 1-phosphate(2-) <=> D-ribose 5-phosphate in the intracellular. D-Ribose 1,5-phosphomutase (EC 5.4.2.2, 5.4.2.7), encoded by SmuNN2025_0822 or SmuNN2025_0959 or MetaCyc_GH9C_876_MONOMER. KEGG R01057.
- H2O + ADP-D-ribose <=> 2 H(+) + AMP + D-ribose 5-phosphate in the intracellular. ADP-ribose ribophosphohydrolase (EC 3.6.1.-, 3.6.1.13, 3.6.1.21, 3.6.1.53), encoded by SmuNN2025_0481. KEGG R01054.
- H(+) + (2S)-2-[5-amino-1-(5-O-phosphonato-beta-D-ribosyl)imidazole-4-carboxamido]succinate + ADP + phosphate <=> ATP + L-aspartate(1-) + 5-amino-1-(5-phosphonato-D-ribosyl)imidazole-4-carboxylate in the intracellular. 1-(5-Phosphoribosyl)-5-amino-4-carboxyimidazole:L-aspartate ligase (ADP-forming) (EC 6.3.2.6), encoded by SmuNN2025_0025 or MetaCyc_GH9C_46_MONOMER. KEGG R04591.
- 5-amino-1-(5-phosphonato-D-ribosyl)imidazole-4-carboxylate <=> 5-carboxylatoamino-1-(5-O-phosphonato-D-ribosyl)imidazole(3-) in the intracellular. 5-carboxyamino-1-(5-phospho-D-ribosyl)imidazole carboxymutase (EC 5.4.99.18), encoded by SmuNN2025_0044 or MetaCyc_GH9C_65_MONOMER. KEGG R07405.
- AMP + ATP <=> 2 ADP in the intracellular. ATP:AMP phosphotransferase (EC 2.7.4.3), encoded by SmuNN2025_1742 or MetaCyc_GH9C_1818_MONOMER. KEGG R00127.
- adenosine + phosphate <=> adenine + alpha-D-ribose 1-phosphate(2-) in the intracellular. Adenosine:phosphate alpha-D-ribosyltransferase (EC 2.4.2.1, 2.4.2.28), encoded by SmuNN2025_0824 or SmuNN2025_0826 or MetaCyc_GH9C_878_MONOMER or MetaCyc_GH9C_880_MONOMER or MetaCyc_GH9C_1939_MONOMER or MetaCyc_GH9C_1940_MONOMER or MetaCyc_GH9C_1949_MONOMER. KEGG R01561.
- adenine + 2-deoxy-alpha-D-ribose 1-phosphate(2-) <=> 2'-deoxyadenosine + phosphate in the intracellular. Deoxyadenosine:orthophosphate ribosyltransferase (EC 2.4.2.1, 2.4.2.4), encoded by SmuNN2025_0824 or SmuNN2025_0826 or MetaCyc_GH9C_878_MONOMER or MetaCyc_GH9C_880_MONOMER or MetaCyc_GH9C_1939_MONOMER or MetaCyc_GH9C_1940_MONOMER or MetaCyc_GH9C_1949_MONOMER. KEGG R02557.
- H2O + adenosine <=> adenine + beta-D-ribose in the intracellular. Adenosine ribohydrolase (EC 3.2.2.1, 3.2.2.7, 3.2.2.8), encoded by SmuNN2025_0824 or SmuNN2025_0826. KEGG R01245.
- guanine + alpha-D-ribose 1-phosphate(2-) <=> guanosine + phosphate in the intracellular. guanosine:phosphate alpha-D-ribosyltransferase (EC 2.4.2.1, 2.4.2.15), encoded by SmuNN2025_0824 or SmuNN2025_0826. KEGG R02147.
- ATP + ADP <=> ATP + ADP in the intracellular. ATP:ADP phosphatransferase (EC 2.4.2.12, 2.7.4.6, 3.6.4.10), encoded by SmuNN2025_0856. KEGG R00124.
- H2O + ATP <=> H(+) + ADP + phosphate in the intracellular. ATP phosphohydrolase (EC 3.6.3.6), encoded by MetaCyc_GH9C_1876_MONOMER or MetaCyc_GH9C_775_MONOMER or MetaCyc_GH9C_1343_MONOMER. KEGG R00086.
- 2 H(+) + guanosine 3',5'-bis(diphosphate) + phosphate <=> H(+) + guanosine 3'-diphosphate 5'-triphosphate + H2O in the intracellular. guanosine 3'-diphosphate 5'-triphosphate 5'-phosphohydrolase (EC 3.6.1.11, 3.6.1.40), no gene assigned. KEGG R03409.
- H(+) + AMP + guanosine 3'-diphosphate 5'-triphosphate <=> ATP + GTP in the intracellular. ATP:GTP 3'-diphosphotransferase (EC 2.7.6.5), encoded by SmuNN2025_0987 or SmuNN2025_1790 or MetaCyc_GH9C_1044_MONOMER. KEGG R00429.

Genes: SmuNN2025_0856, MetaCyc_GH9C_913_MONOMER, SmuNN2025_0019, SmuNN2025_0985, MetaCyc_GH9C_40_MONOMER, MetaCyc_GH9C_1042_MONOMER, SmuNN2025_0822, SmuNN2025_0959, MetaCyc_GH9C_876_MONOMER, SmuNN2025_1323, SmuNN2025_1324, MetaCyc_GH9C_398_MONOMER, MetaCyc_GH9C_1089_MONOMER, MetaCyc_GH9C_1380_MONOMER, MetaCyc_GH9C_1381_MONOMER, SmuNN2025_0028, MetaCyc_GH9C_49_MONOMER, SmuNN2025_0042, MetaCyc_GH9C_63_MONOMER, SmuNN2025_0030, SmuNN2025_0032, SmuNN2025_0963, MetaCyc_GH9C_51_MONOMER, SmuNN2025_0029, MetaCyc_GH9C_50_MONOMER, MetaCyc_GH9C_53_MONOMER, SmuNN2025_0048, MetaCyc_GH9C_69_MONOMER, SmuNN2025_0025, MetaCyc_GH9C_46_MONOMER, SmuNN2025_0128, SmuNN2025_0088, SmuNN2025_0168, SmuNN2025_0169, SmuNN2025_1492, SmuNN2025_1738, SmuNN2025_1815, SmuNN2025_0002, SmuNN2025_0112, SmuNN2025_0455, SmuNN2025_0528, SmuNN2025_0854, SmuNN2025_1359, SmuNN2025_1670, SmuNN2025_1742, MetaCyc_GH9C_1818_MONOMER, SmuNN2025_1696, MetaCyc_GH9C_1756_MONOMER, SmuNN2025_0641, MetaCyc_GH9C_694_MONOMER, SmuNN2025_0764, MetaCyc_GH9C_817_MONOMER, SmuNN2025_0824, SmuNN2025_0826, MetaCyc_GH9C_878_MONOMER, MetaCyc_GH9C_880_MONOMER, MetaCyc_GH9C_1939_MONOMER, MetaCyc_GH9C_1940_MONOMER, MetaCyc_GH9C_1949_MONOMER, SmuNN2025_1888, MetaCyc_GH9C_1966_MONOMER, SmuNN2025_0825, SmuNN2025_0970, MetaCyc_GH9C_1027_MONOMER, MetaCyc_GH9C_843_MONOMER, MetaCyc_GH9C_1038_MONOMER, SmuNN2025_0012, MetaCyc_GH9C_12_MONOMER, SmuNN2025_1493, MetaCyc_GH9C_1550_MONOMER, SmuNN2025_0987, SmuNN2025_1790, MetaCyc_GH9C_1044_MONOMER, SmuNN2025_0026, MetaCyc_GH9C_47_MONOMER, SmuNN2025_0404, SmuNN2025_0370, MetaCyc_GH9C_410_MONOMER, SmuNN2025_0481, SmuNN2025_0045, MetaCyc_GH9C_66_MONOMER, SmuNN2025_0044, MetaCyc_GH9C_65_MONOMER, MetaCyc_GH9C_895_MONOMER, MetaCyc_GH9C_1687_MONOMER, MetaCyc_GH9C_1876_MONOMER, MetaCyc_GH9C_775_MONOMER, MetaCyc_GH9C_1343_MONOMER, MetaCyc_GH9C_1867_MONOMER, MetaCyc_GH9C_739_MONOMER